Gut microbiome atlas model msp_0031: Glycerophospholipid metabolism
Organism: Bacteroides stercoris (metagenomic species pangenome msp_0031)
14 reactions.
The model file names no subsystems; reactions are grouped by the subsystem or pathway that their identifiers have in BiGG, VMH, KEGG or MetaCyc, so a group may be only a fragment of its pathway.

1. sn-Glycero-3-phosphocholine glycerophosphohydrolase (rxn00758), EC 3.1.4.2, 3.1.4.46
   H2O + Glycerophosphocholine -> Glycerol-3-phosphate + Choline  (cytosol)

2. sn-Glycerol-3-phosphate:(acceptor) 2-oxidoreductase (rxn00616), EC 1.1.99.5
   FAD + Glycerol-3-phosphate <-> Glycerone-phosphate + FADH2  (cytosol)

3. sn-Glycerol-3-phosphate:NAD+ 2-oxidoreductase (rxn00611), EC 1.1.1.8, 1.1.1.94, 1.1.1.261
   NADH + H+ + Glycerone-phosphate -> NAD + Glycerol-3-phosphate  (cytosol)

4. CTP:sn-glycerol-3-phosphate cytidylyltransferase (rxn00621), EC 2.7.7.39
   CTP + Glycerol-3-phosphate <-> PPi + CDPglycerol  (cytosol)

5. CDPdiacylglycerol:sn-glycerol-3-phosphate 3-phosphatidyltransferase (rxn06045), EC 2.7.8.5
   Glycerol-3-phosphate + CDP-diacylglycerol -> CMP + Phosphatidylglycerophosphate  (cytosol)

6. Phosphatidylglycerophosphate phosphohydrolase (rxn06080), EC 3.1.3.27
   H2O + Phosphatidylglycerophosphate -> Phosphate + H+ + Phosphatidylglycerol  (cytosol)

7. cardiolipin synthase (rxn07267), EC 2.7.8.-
   2 Phosphatidylglycerol <-> Glycerol + Cardiolipin  (cytosol)

8. sn-Glycerol-3-phosphate:NADP+ 2-oxidoreductase (rxn00612), EC 1.1.1.261, 1.1.1.94
   NADPH + H+ + Glycerone-phosphate -> NADP + Glycerol-3-phosphate  (cytosol)

9. sn-Glycero-3-phosphoethanolamine glycerophosphohydrolase (rxn01073), EC 3.1.4.2, 3.1.4.46
   H2O + Glycerophosphoethanolamine -> Glycerol-3-phosphate + Aminoethanol  (cytosol)

10. Ethanolamine ammonia-lyase (rxn00539), EC 4.3.1.7
   Aminoethanol -> NH3 + Acetaldehyde  (cytosol)

11. ATP:ethanolamine O-phosphotransferase (rxn01071), EC 2.7.1.82
   ATP + Aminoethanol -> ADP + Phosphoethanolamine  (cytosol)

12. CTP:choline-phosphate cytidylyltransferase (rxn01380), EC 2.7.7.15
   CTP + Phosphocholine <-> PPi + CDPcholine  (cytosol)

13. CTP:phosphatidate cytidyltransferase (rxn06043), EC 2.7.7.41
   CTP + 1,2-diacyl-sn-glycerol 3-phosphate <-> PPi + CDP-diacylglycerol  (cytosol)

14. Phsophatidyl-L-serine carboxy-lyase (rxn06090), EC 4.1.1.65
   H+ + ps_BS -> CO2 + Phosphatidylethanolamine  (cytosol)